Streptomycin biosynthesis in Lactiplantibacillus plantarum
Subsystem of Lactobacillus plantarum strain NRCC1 (Tjmoutinho/Lactobacillus), a genome-scale metabolic model of Lactiplantibacillus plantarum. It holds 4 reactions and 5 genes.
The model file names no subsystems; reactions are grouped by the subsystem or pathway that their identifiers have in BiGG, VMH, KEGG or MetaCyc, so a group may be only a fragment of its pathway.

- H2O + Inositol 3-phosphate -> Phosphate + L-Inositol in the cytosol. 1D-myo-Inositol 3-phosphate phosphohydrolase (EC 3.1.3.25), encoded by 1590_._263_._peg_._1768.
- NAD + L-Inositol <-> NADH + H+ + 2-Inosose in the cytosol. myo-Inositol:NAD+ 2-oxidoreductase (EC 1.1.1.18), encoded by 1590_._263_._peg_._2939.
- ATP + Streptomycin <-> ADP + Streptomycin 6-phosphate in the cytosol. ATP:streptomycin 6-phosphotransferase (EC 2.7.1.72), encoded by 1590_._263_._peg_._1057 or 1590_._263_._peg_._824.
- ATP + D-Glucose <-> ADP + H+ + D-glucose-6-phosphate in the cytosol. ATP:D-glucose 6-phosphotransferase (EC 2.7.1.1, 2.7.1.2), encoded by 1590_._263_._peg_._1262.